Acylglycerides metabolism in Homo sapiens
Subsystem of blankName (saracardoso/Metabolic_Models), a genome-scale metabolic model of Homo sapiens. It holds 21 reactions and 39 genes.

reaction | equation | compartment | EC | gene rule | PMID
MAR00001 | chylomicron => chylomicron remnant + 77243 TAG-chylomicron pool | extracellular | 3.1.1.34, 3.1.1.23 | MGLL or ABHD12 or SDC1 or HSPG2 or ABHD6 or LPL or GPIHBP1 | 3942763, 1279089, 5057882, 8728311, 16200213 Closed in the default model.
MAR00002 | H2O + TAG-chylomicron pool => 1,2-diacylglycerol-chylomicron pool + fatty acid-chylomicron pool | extracellular | 3.1.1.34 | LPL | - Closed in the default model.
MAR00003 | 1,2-diacylglycerol-chylomicron pool + H2O => 1-acylglycerol-chylomicron pool + fatty acid-chylomicron pool | extracellular | 3.1.1.3 | PNPLA4 or LIPE or PNPLA3 or LIPG or AADAC or DAGLA or DAGLB or LIPC or CEL or PNLIP or PNPLA2 or LIPF or PNLIPRP1 or PNLIPRP3 or PNLIPRP2 | 11040182, 1379598, 11812220, 15224187 Closed in the default model.
MAR00005 | 1-acylglycerol-chylomicron pool + H2O => glycerol + fatty acid-chylomicron pool | cytosol | 3.1.1.23 | MGLL or ABHD12 or ABHD6 | 2318975, 15272052, 8526865, 889853, 9341166 Closed in the default model.
MAR00449 | FAD + sn-glycerol-3-phosphate => DHAP + FADH2 | mitochondria | 1.1.5.3 | GPD2 | 7821823, 8687421, 8163052 Closed in the default model.
MAR00668 | 1,2-diacylglycerol-LD-PI pool + H2O => 1-acylglycerol-LD-PI pool + H+ + fatty acid pool | cytosol | 3.1.1.3 | PNPLA4 or LIPE or PNPLA3 or LIPG or AADAC or DAGLA or DAGLB or LIPC or CEL or PNLIP or PNPLA2 or LIPF or PNLIPRP1 or PNLIPRP3 or PNLIPRP2 | 11812220, 15224187
MAR00683 | 1-acylglycerol-LD-PI pool + H2O => glycerol + H+ + fatty acid pool | cytosol | 3.1.1.23 | MGLL or ABHD12 or ABHD6 | 15272052, 8526865, 889853, 9341166
MAR00669 | 1,2-diacylglycerol-LD-PC pool + H2O => 1-acylglycerol-LD-PC pool + H+ + fatty acid pool | cytosol | 3.1.1.3 | PNPLA4 or LIPE or PNPLA3 or LIPG or AADAC or DAGLA or DAGLB or LIPC or CEL or PNLIP or PNPLA2 or LIPF or PNLIPRP1 or PNLIPRP3 or PNLIPRP2 | 11812220, 15224187
MAR00680 | 1-acylglycerol-LD-PC pool + H2O => glycerol + H+ + fatty acid pool | cytosol | 3.1.1.23 | MGLL or ABHD12 or ABHD6 | 15272052, 8526865, 889853, 9341166 Closed in the default model.
MAR00670 | 1,2-diacylglycerol-LD-PE pool + H2O => 1-acylglycerol-LD-PE pool + H+ + fatty acid pool | cytosol | 3.1.1.3 | PNPLA4 or LIPE or PNPLA3 or LIPG or AADAC or DAGLA or DAGLB or LIPC or CEL or PNLIP or PNPLA2 or LIPF or PNLIPRP1 or PNLIPRP3 or PNLIPRP2 | 11812220, 15224187
MAR00681 | 1-acylglycerol-LD-PE pool + H2O => glycerol + H+ + fatty acid pool | cytosol | 3.1.1.23 | MGLL or ABHD12 or ABHD6 | 15272052, 8526865, 889853, 9341166 Closed in the default model.
MAR00671 | 1,2-diacylglycerol-LD-PS pool + H2O => 1-acylglycerol-LD-PS pool + H+ + fatty acid pool | cytosol | 3.1.1.3 | PNPLA4 or LIPE or PNPLA3 or LIPG or AADAC or DAGLA or DAGLB or LIPC or CEL or PNLIP or PNPLA2 or LIPF or PNLIPRP1 or PNLIPRP3 or PNLIPRP2 | 11812220, 15224187
MAR00682 | 1-acylglycerol-LD-PS pool + H2O => glycerol + H+ + fatty acid pool | cytosol | 3.1.1.23 | MGLL or ABHD12 or ABHD6 | 15272052, 8526865, 889853, 9341166 Closed in the default model.
MAR00672 | 1,2-diacylglycerol-LD-SM pool + H2O => 1-acylglycerol-LD-SM pool + H+ + fatty acid pool | cytosol | 3.1.1.3 | PNPLA4 or LIPE or PNPLA3 or LIPG or AADAC or DAGLA or DAGLB or LIPC or CEL or PNLIP or PNPLA2 or LIPF or PNLIPRP1 or PNLIPRP3 or PNLIPRP2 | 11812220, 15224187
MAR00684 | 1-acylglycerol-LD-SM pool + H2O => glycerol + H+ + fatty acid pool | cytosol | 3.1.1.23 | MGLL or ABHD12 or ABHD6 | 15272052, 8526865, 889853, 9341166 Closed in the default model.
MAR07588 | DHAP + acyl-CoA pool => acylglycerone-phosphate + CoA | cytosol | 2.3.1.42 | GNPAT | -
MAR00604 | 1,2-diacylglycerol-LD-TAG pool + ATP => ADP + H+ + phosphatidate-LD-TAG pool | cytosol | 2.7.1.107 | DGKG or DGKA or DGKD or DGKH or DGKB or DGKQ or DGKZ or DGKE or DGKI or DGKK | - Closed in the default model.
MAR00605 | 1,2-diacylglycerol-LD-TAG pool + acyl-CoA pool => CoA + TAG-LD pool | cytosol | 2.3.1.20, 2.3.1.22 | DGAT2 or MOGAT3 or MOGAT1 or MOGAT2 or DGAT1 | 9789033 Closed in the default model.
MAR00665 | H2O + TAG-LD pool => 1,2-diacylglycerol-LD-TAG pool + H+ + fatty acid pool | cytosol | 3.1.1.3 | PNPLA4 or LIPE or PNPLA3 or LIPG or AADAC or DAGLA or DAGLB or LIPC or CEL or PNLIP or PNPLA2 or LIPF or PNLIPRP1 or PNLIPRP3 or PNLIPRP2 | 11812220, 15224187 Closed in the default model.
MAR00667 | 1,2-diacylglycerol-LD-TAG pool + H2O => 1-acylglycerol-LD-TG1 pool + H+ + fatty acid pool | cytosol | 3.1.1.3 | PNPLA4 or LIPE or PNPLA3 or LIPG or AADAC or DAGLA or DAGLB or LIPC or CEL or PNLIP or PNPLA2 or LIPF or PNLIPRP1 or PNLIPRP3 or PNLIPRP2 | 11812220, 15224187
MAR00679 | 1-acylglycerol-LD-TG1 pool + H2O => glycerol + H+ + fatty acid pool | cytosol | 3.1.1.23 | MGLL or ABHD12 or ABHD6 | 15272052, 8526865, 889853, 9341166 Closed in the default model.

Genes: MGLL, ABHD12, SDC1, HSPG2, ABHD6, LPL, GPIHBP1, PNPLA4, LIPE, PNPLA3, LIPG, AADAC, DAGLA, DAGLB, LIPC, CEL, PNLIP, PNPLA2, LIPF, PNLIPRP1, PNLIPRP3, PNLIPRP2, GPD2, DGKG, DGKA, DGKD, DGKH, DGKB, DGKQ, DGKZ, DGKE, DGKI, DGKK, DGAT2, MOGAT3, MOGAT1, MOGAT2, DGAT1, GNPAT